One subsystem of NP_bin_11_pep (JianfengLiu1/Biohydrogen_GEMs_iMeta), a genome-scale metabolic model of an organism or community that the file does not name: 11 reactions and 7 genes.
The model file names no subsystems; reactions are grouped by the subsystem or pathway that their identifiers have in BiGG, VMH, KEGG or MetaCyc, so a group may be only a fragment of its pathway.

reaction | equation | compartment | EC | gene rule | PMID
Glucose 6-phosphate dehydrogenase | D-Glucose 6-phosphate + Nicotinamide adenine dinucleotide phosphate <-> 6-phospho-D-glucono-1,5-lactone + H+ + Nicotinamide adenine dinucleotide phosphate - reduced | cytosol | 1.1.1.363, 1.1.1.49 | - | -
6-phosphogluconolactonase | 6-phospho-D-glucono-1,5-lactone + H2O -> 6-Phospho-D-gluconate + H+ | cytosol | 3.1.1.31 | NP_bin_11_GM000146 | -
Phosphogluconate dehydrogenase | 6-Phospho-D-gluconate + Nicotinamide adenine dinucleotide phosphate -> CO2 + Nicotinamide adenine dinucleotide phosphate - reduced + D-Ribulose 5-phosphate | cytosol | 1.1.1.351, 1.1.1.44 | - | -
Ribulose 5-phosphate 3-epimerase | D-Ribulose 5-phosphate <-> D-Xylulose 5-phosphate | cytosol | 5.1.3.1 | NP_bin_11_GM000604 | -
Transketolase | D-Erythrose 4-phosphate + D-Xylulose 5-phosphate <-> D-Fructose 6-phosphate + Glyceraldehyde 3-phosphate | cytosol | 2.2.1.1 | - | -
Transaldolase | Glyceraldehyde 3-phosphate + Sedoheptulose 7-phosphate <-> D-Erythrose 4-phosphate + D-Fructose 6-phosphate | cytosol | 2.2.1.2 | - | -
Sedoheptulose 1,7-bisphosphate D-glyceraldehyde-3-phosphate-lyase | Sedoheptulose 1,7-bisphosphate <-> Dihydroxyacetone phosphate + D-Erythrose 4-phosphate | cytosol | 4.1.2.13 | NP_bin_11_GM000221 | -
Ribose-5-phosphate isomerase | Alpha-D-Ribose 5-phosphate <-> D-Ribulose 5-phosphate | cytosol | 5.3.1.6 | NP_bin_11_GM000324 | -
Glucose 6 phosphate isomerase | D-Glucose 6-phosphate <-> Beta D glucose 6 phosphate | cytosol | 5.1.3.15, 5.3.1.9 | NP_bin_11_GM000042 | -
Phosphofructokinase (s7p) | ATP + Sedoheptulose 7-phosphate -> ADP + H+ + Sedoheptulose 1,7-bisphosphate | cytosol | 2.7.1.11 | NP_bin_11_GM000043 or NP_bin_11_GM000625 | -
Sedoheptulose-bisphosphatase | H2O + Sedoheptulose 1,7-bisphosphate -> Phosphate + Sedoheptulose 7-phosphate | cytosol | 3.1.3.11, 3.1.3.37 | - | -

Subsystem: Pentose phosphate pathway